Organism: Escherichia coli
Category: Metabolic

## Description
Phospholipids are membrane components in E. coli. The major phospholipids of E. coli are phosphatidylethanolamine, phosphatidylglycerol and cardiolipin. All phospholipids contain sn-glycerol-3-phosphate esterified with fatty acids at the sn-1 and sn-2 positions. The reaction starts from a glycerone phosphate (dihydroxyacetone phosphate) produced in glycolysis. The glycerone phosphate is transformed to a sn-glycerol 3-phosphate (glycerol 3 phosphate) by NADPH driven glycerol-3-phosphate dehydrogenase. Sn-glycerol 3-phosphate is transformed to a 1-acyl-sn-glycerol 3-phosphate(1-oleyl-2-lyso-phosphatidate , 1-palmitoylglycerol 3-phosphate , 1-stearoyl-sn-glycerol 3-phosphate). This can be achieve by a sn-glycerol-3-phosphate 1-0-acyltransferase that interacts either with a long-chain acyl-CoA or with an acyl-[acp]. The 1-acyl-sn-glycerol 3-phosphate is transformed into a 1,2-diacyl-sn-glycerol 3-phosphate through a 1-acylglycerol-3-phosphate O-acyltransferase. This compound is then converted into a CPD-diacylglycerol through a CTP (phosphatidate cytididyltransferase. CPD-diacylglycerol can be transformed either to a L-1-phosphatidylserine or a L-1-phosphatidylglycerol-phosphate through a phosphatidylserine synthase or a phosphatidylglycerophosphate synthase respectively. The L-1-phosphatidylserine transforms into L-1-phosphatidylethanolamine through a phosphatidylserine decarboxylase, o the other hand L-1-phosphatidylglycerol-phosphate gets transformed into a L-1-phosphatidyl-glycerol through a phosphatidylglycerophosphatase. These 2 products combines produce a cardiolipin and a ethanolamine. The L-1 phosphatidyl-glycerol can also interact with cardiolipin synthase resulting in a glycerol and a cardiolipin.

## References
PMID 26443744

Pathway: Phospholipid Biosynthesis CL(12:0/12:0/22:0/22:1(11Z)) (PW757613)